One subsystem of Path2Models BMID000000140400, a genome-scale metabolic model of Eubacterium limosum (strain KIST612): 16 reactions and 12 genes.
The model assigns no subsystems; reactions are grouped by the KEGG pathway of their KEGG reaction, so a group may be only a fragment of its pathway. Arrows are two-way because the pipeline did not curate directions.

reaction | equation | compartment | EC | gene rule | PMID
chorismate:L-glutamine aminotransferase | chorismate(2-) + L-glutamine zwitterion <=> 4-amino-4-deoxychorismate(1-) + L-glutamate | intracellular | 2.6.1.85 | ELI_1093 or MetaCyc_GH0C_250_MONOMER | -
4-amino-4-deoxychorismate pyruvate-lyase | H(+) + pyruvate + 4-aminobenzoate <=> 4-amino-4-deoxychorismate(1-) | intracellular | 4.1.3.38 | ELI_1094 | -
Tetrahydrofolyl-[Glu](n):L-glutamate gamma-ligase (ADP-forming) | Tetrahydrofolyl-[Glu](n) + ATP + L-glutamate <=> Tetrahydrofolyl-[Glu](n) + ADP + phosphate | intracellular | 6.3.2.17 | ELI_0736 | -
Tetrahydrofolate:L-glutamate gamma-ligase (ADP-forming) | ATP + (6S)-5,6,7,8-tetrahydrofolate + L-glutamate <=> a tetrahydrofolate-glutamate + ADP + phosphate | intracellular | 6.3.2.17 | ELI_0736 | -
7,8-dihydropteroate:L-glutamate ligase (ADP-forming) | H(+) + dihydrofolate(2-) + ADP + phosphate <=> ATP + L-glutamate + 7,8-dihydropteroate | intracellular | 6.3.2.12, 6.3.2.17 | ELI_0736 or MetaCyc_GH0C_735_MONOMER | -
2-amino-4-hydroxy-6-hydroxymethyl-7,8-dihydropteridine-diphosphate:4-aminobenzoate 2-amino-4-hydroxydihydropteridine-6-methenyltransferase | 2-Amino-4-hydroxy-6-hydroxymethyl-7,8-dihydropteridine diphosphate + 4-aminobenzoate <=> diphosphate(3-) + 7,8-dihydropteroate | intracellular | 2.5.1.15 | ELI_3368 or MetaCyc_GH0C_3433_MONOMER | -
2-amino-4-hydroxy-6-hydroxymethyl-7,8-dihydropteridine:4-aminobenzoate 2-amino-4-hydroxydihydropteridine-6-methenyltransferase | H2O + 7,8-dihydropteroate <=> 4-aminobenzoate + 2-amino-6-(hydroxymethyl)-7,8-dihydropteridin-4-ol | intracellular | 2.5.1.15 | ELI_3368 | -
ATP:2-amino-4-hydroxy-6-hydroxymethyl-7,8-dihydropteridine 6'-pyrophosphotransferase | H(+) + 2-Amino-4-hydroxy-6-hydroxymethyl-7,8-dihydropteridine diphosphate + AMP <=> ATP + 2-amino-6-(hydroxymethyl)-7,8-dihydropteridin-4-ol | intracellular | 2.7.6.3 | ELI_3369 | -
2-amino-4-hydroxy-6-(D-erythro-1,2,3-trihydroxypropyl)-7,8-dihydropteridine glycolaldehyde-lyase | 7,8-dihydroneopterin <=> glycolaldehyde + 2-amino-6-(hydroxymethyl)-7,8-dihydropteridin-4-ol | intracellular | 4.1.2.25 | ELI_3369 | -
GTP 8,9-lyase (cyclic pyranopterin monophosphate-forming) | H2O + GTP <=> diphosphate(3-) + cyclic pyranopterin monophosphate hydrate | intracellular | 4.1.99.18 | ELI_1430 or ELI_1431 | -
R09395 | cyclic pyranopterin monophosphate hydrate + 2 a sulfur acceptor <=> Molybdopterin | intracellular | - | ELI_1753 | -
2-Amino-4-hydroxy-6-(erythro-1,2,3-trihydroxypropyl) dihydropteridine triphosphate hydrolase | H(+) + H2O + 7,8-dihydroneopterin 3'-triphosphate(4-) <=> 2,5-Diamino-6-(5'-triphosphoryl-3',4'-trihydroxy-2'-oxopentyl)- amino-4-oxopyrimidine | intracellular | 3.5.4.16 | ELI_3366 | -
2,5-Diaminopyrimidine nucleoside triphosphate mutase | H(+) + triaminopyrimidine triphosphate <=> 2,5-Diamino-6-(5'-triphosphoryl-3',4'-trihydroxy-2'-oxopentyl)- amino-4-oxopyrimidine | intracellular | 3.5.4.16 | ELI_3366 | -
GTP 8,9-hydrolase | H(+) + H2O + GTP <=> Formamidopyrimidine nucleoside triphosphate | intracellular | 3.5.4.16 | ELI_3366 | -
formamidopyrimidine nucleoside triphosphate amidohydrolase | H2O + Formamidopyrimidine nucleoside triphosphate <=> 2 H(+) + formate + triaminopyrimidine triphosphate | intracellular | 3.5.4.16 | ELI_3366 | -
5,6,7,8-tetrahydrofolate:NADP+ oxidoreductase | H(+) + dihydrofolate(2-) + NADPH <=> NADP(+) + (6S)-5,6,7,8-tetrahydrofolate | intracellular | 1.5.1.3 | - | -

Subsystem: Folate biosynthesis